A KEGG organism pathway
Organism: Microbacterium sp. BH-3-3-3 (Prokaryotes > Bacteria > Actinomycetota > Microbacterium)
The steps and any description are KEGG's general ones. This genome's genes are matched to them by orthology.

Reactions
* D-Glucose 1-phosphate => dTDP-glucose. dTTP + D-Glucose 1-phosphate <=> Diphosphate + dTDP-glucose (R02328, EC 2.7.7.24). Catalysed by glucose-1-phosphate thymidylyltransferase: BJP65_04705.
* dTDP-glucose => dTDP-4-oxo-6-deoxy-D-glucose. dTDP-glucose <=> dTDP-4-oxo-6-deoxy-D-glucose + H2O (R06513, EC 4.2.1.46). Catalysed by dTDP-glucose 4,6-dehydratase: BJP65_04710.

The pathway described above: Acarbose and validamycin biosynthesis - Microbacterium sp. BH-3-3-3
KEGG pathway mih00525
Class: Metabolism > Biosynthesis of other secondary metabolites
